MegaModel for ASV06060;seqs=263;samples=10 from 1 members (ModelSEED/MicrobiomeNotebooks): Exchange/demand reaction
Organism: an organism or community that the file does not name
113 reactions and 98 genes.
The model file names no subsystems; reactions are grouped by the subsystem or pathway that their identifiers have in BiGG, VMH, KEGG or MetaCyc, so a group may be only a fragment of its pathway.

1. Demand for ATP, Cytosolic
   ATP + Water → ADP + proton + hydrogenphosphate  (cytosol)
   MetaNetX MNXR892

2. DNA replication
   → DNA replication  (cytosol)
   Genes: unknown gene and BN1242_RS02720 and unknown gene and BN1242_RS00815 and unknown gene and (BN1242_RS04115 or BN1242_RS02830) and BN1242_RS11025 and BN1242_RS12005 and (BN1242_RS00370 or BN1242_RS10050) and BN1242_RS10860 and BN1242_RS09925 and unknown gene and BN1242_RS02740 and BN1242_RS05905 and unknown gene and BN1242_RS11800 and BN1242_RS11795 and unknown gene and BN1242_RS02725 and BN1242_RS02650 and BN1242_RS02745 and unknown gene and (BN1242_RS05040 or BN1242_RS05900)

3. Protein biosynthesis
   → Protein biosynthesis  (cytosol)
   Genes: BN1242_RS00120 and unknown gene and BN1242_RS12155 and BN1242_RS04675 and (BN1242_RS13045 or BN1242_RS00340) and BN1242_RS10160 and BN1242_RS11005 and BN1242_RS00190 and BN1242_RS05925 and BN1242_RS11170 and BN1242_RS00185 and BN1242_RS00180 and unknown gene and BN1242_RS00240 and BN1242_RS10650 and BN1242_RS00335 and BN1242_RS10155 and unknown gene and BN1242_RS00230 and BN1242_RS00200 and (BN1242_RS03690 or BN1242_RS03680) and BN1242_RS00300 and BN1242_RS00150 and BN1242_RS00195 and BN1242_RS02685 and BN1242_RS00855 and BN1242_RS09785 and unknown gene and BN1242_RS00165 and BN1242_RS00205 and BN1242_RS00310 and BN1242_RS00170 and BN1242_RS00215 and BN1242_RS10060 and BN1242_RS00260 and BN1242_RS01060 and BN1242_RS00250 and unknown genes and BN1242_RS10705 and BN1242_RS00225 and BN1242_RS10080 and BN1242_RS00245 and BN1242_RS00235 and BN1242_RS00065 and unknown gene and BN1242_RS00220 and BN1242_RS02835 and BN1242_RS11010 and BN1242_RS05935 and BN1242_RS02825 and BN1242_RS02755 and BN1242_RS03820 and BN1242_RS00145 and BN1242_RS09575 and BN1242_RS09390 and unknown gene and BN1242_RS00115 and BN1242_RS01005 and BN1242_RS10645 and BN1242_RS10865 and BN1242_RS00210 and BN1242_RS10935 and BN1242_RS00055 and BN1242_RS00255 and BN1242_RS10390 and BN1242_RS10075 and unknown gene and BN1242_RS00290 and (BN1242_RS01590 or BN1242_RS05930) and BN1242_RS02850 and BN1242_RS00175 and BN1242_RS00295 and BN1242_RS10515 and BN1242_RS00265 and BN1242_RS00110 and BN1242_RS10525

4. RNA transcription
   → RNA transcription  (cytosol)
   Genes: BN1242_RS12135 and BN1242_RS02870 and BN1242_RS11030 and BN1242_RS00130 and BN1242_RS00305 and unknown genes and BN1242_RS02760 and unknown gene and BN1242_RS02865 and unknown genes and BN1242_RS00135

Boundary reactions, cytosol, leaves the system: 4-Hydroxy-benzyl alcohol; 5-deoxyribose; L-homocysteine.

Boundary reactions, cytosol, both ways: 4,5-dihydroxy-2,3-pentanedione; Produced biomass; Peptidoglycan polymer (n-1 subunits).

Boundary reactions, extracellular space, both ways: 1,2-Diacyl-sn-glycerol (dioctadecanoyl, n-C18:0); meso-2,6-Diaminoheptanedioate; 4-hydroxybenzoate; Acetate; Acetaldehyde; N-acetyl-D-glucosamine; L-alanyl-L-aspartate; L-alanyl-L-glutamine; L-alanyl-L-glutamate; L-alanylglycine; L-alanyl-L-histidine; L-alanyl-L-leucine; L-alanyl-L-threonine; L-arabinose; L-arginine; Arsenobetaine; arsenite; arsenate; Biotin; calcium(2+); Cadmium; L-cysteinylglycine; Choline; Choline sulfate; Citrate; Chloride; Carbon dioxide; Co2+; L-Carnitine; cytosine; Cu2+; Dextrin; Ethanol; Fe2+; Fe3+; Folate; Formate; D-Fructose; D-glucose; L-glutamine; L-glutamate; Glycyl-L-asparagine; Glycyl-L-aspartate; glycine betaine; Gly-Cys; Glycyl-L-glutamine; Glycyl-L-glutamate; Glycylleucine; Glycyl-L-methionine; Glycylphenylalanine; Glycylproline; Glycyl-L-tyrosine; proton; Water; Hg2+; L-histidine; Hypoxanthine; L-isoleucine; potassium; L-leucine; Maltose; Maltohexaose; maltotriose; D-Mannose; mannotriose (beta-1,4); D-Methionine; L-methionine; L-methionyl-L-alanine; L-methionine-R-sulfoxide; L-Methionine Sulfoxide; magnesium; Mn2+; D-Mannitol; Menaquinone 7; Sodium; Nicotinate; Ammonium; Nitrite; Nitrate; O2; Ornithine; Lead; L-phenylalanine; Protoheme; hydrogenphosphate; (R)-Pantothenate; Putrescine; Raffinose; Riboflavin; L-serine; sulfate; Spermidine; Succinate; Sucrose; Thiamin; L-threonine; Trehalose; L-tryptophan; L-tyrosine; uracil; L-valine; Xanthine; Zinc.